A KEGG organism pathway
Organism: Pseudomonas monteilii SB3101 (Prokaryotes > Bacteria > other Gammaproteobacteria > Pseudomonas)
Projected from a reference pathway through KEGG orthologs, so not all of it need apply to this organism.

Reaction sequence 1
(1) Acetyl-CoA + Oxaloacetate <=> Citrate. Citrate + CoA <=> Acetyl-CoA + H2O + Oxaloacetate (R00351, EC 2.3.3.1, 2.3.3.5). Catalysed by citrate synthase: gltA (X970_16840); 2-methylcitrate synthase: X970_07520.
(2) Citrate <=> Isocitrate. Citrate <=> cis-Aconitate + H2O (R01325, EC 4.2.1.3). Catalysed by aconitate hydratase: X970_06415; aconitate hydratase 2 / 2-methylisocitrate dehydratase: X970_07540. Then: Isocitrate <=> cis-Aconitate + H2O (R01900, EC 4.2.1.3). Catalysed by aconitate hydratase: X970_06415; aconitate hydratase 2 / 2-methylisocitrate dehydratase: X970_07540. Alternatively: Citrate <=> Isocitrate (R01324, EC 4.2.1.3). Catalysed by aconitate hydratase: X970_06415; aconitate hydratase 2 / 2-methylisocitrate dehydratase: X970_07540.
(3) Isocitrate => 2-Oxoglutarate. Isocitrate + NADP+ <=> Oxalosuccinate + NADPH + H+ (R01899, EC 1.1.1.42). Catalysed by isocitrate dehydrogenase: X970_15945, X970_15950. Then: Oxalosuccinate <=> 2-Oxoglutarate + CO2 (R00268, EC 1.1.1.42). Catalysed by isocitrate dehydrogenase: X970_15945, X970_15950. Alternatively: Isocitrate + NADP+ <=> 2-Oxoglutarate + CO2 + NADPH + H+ (R00267, EC 1.1.1.42). Catalysed by isocitrate dehydrogenase: X970_15945, X970_15950.
(4) 2-Oxoglutarate + Enzyme N6-(lipoyl)lysine => [Dihydrolipoyllysine-residue succinyltransferase] S-succinyldihydrolipoyllysine. 2-Oxoglutarate + Thiamin diphosphate <=> 3-Carboxy-1-hydroxypropyl-ThPP + CO2 (R00621, EC 1.2.4.2). Catalysed by 2-oxoglutarate dehydrogenase E1 component: X970_16815. Then: 3-Carboxy-1-hydroxypropyl-ThPP + Enzyme N6-(lipoyl)lysine <=> [Dihydrolipoyllysine-residue succinyltransferase] S-succinyldihydrolipoyllysine + Thiamin diphosphate (R03316, EC 1.2.4.2). Catalysed by 2-oxoglutarate dehydrogenase E1 component: X970_16815. Alternatively: 2-Oxoglutarate + Enzyme N6-(lipoyl)lysine <=> [Dihydrolipoyllysine-residue succinyltransferase] S-succinyldihydrolipoyllysine + CO2 (R01700, EC 1.2.4.2). Catalysed by 2-oxoglutarate dehydrogenase E1 component: X970_16815.
(5) [Dihydrolipoyllysine-residue succinyltransferase] S-succinyldihydrolipoyllysine <=> Succinyl-CoA + Enzyme N6-(dihydrolipoyl)lysine. Succinyl-CoA + Enzyme N6-(dihydrolipoyl)lysine <=> CoA + [Dihydrolipoyllysine-residue succinyltransferase] S-succinyldihydrolipoyllysine (R02570, EC 2.3.1.61). Catalysed by 2-oxoglutarate dehydrogenase E2 component (dihydrolipoamide succinyltransferase): X970_16810.
(6) Enzyme N6-(dihydrolipoyl)lysine <=> Enzyme N6-(lipoyl)lysine. Enzyme N6-(dihydrolipoyl)lysine + NAD+ <=> Enzyme N6-(lipoyl)lysine + NADH + H+ (R07618, EC 1.8.1.4). Catalysed by dihydrolipoyl dehydrogenase: X970_16805, X970_17935, X970_25420.
(7) Succinyl-CoA <=> Succinate. ATP + Succinate + CoA <=> ADP + Orthophosphate + Succinyl-CoA (R00405, EC 6.2.1.5). Catalysed by succinyl-CoA synthetase alpha subunit: X970_16795; succinyl-CoA synthetase beta subunit: sucC (X970_16800). Alternatively: Succinyl-CoA + Acetate <=> Acetyl-CoA + Succinate (R10343, EC 2.8.3.18). Catalysed by succinyl-CoA:acetate CoA-transferase: X970_26445.
(8) Succinate <=> Fumarate. Quinone + Succinate <=> Hydroquinone + Fumarate (R02164, EC 1.3.5.1). Catalysed by succinate dehydrogenase flavoprotein subunit: sdhA (X970_16825); succinate dehydrogenase iron-sulfur subunit: sdhB (X970_16820); succinate dehydrogenase cytochrome b subunit: X970_16835; succinate dehydrogenase membrane anchor subunit: X970_16830.
(9) Fumarate <=> (S)-Malate. (S)-Malate <=> Fumarate + H2O (R01082, EC 4.2.1.2). Catalysed by fumarate hydratase, class I: X970_20780; fumarate hydratase, class II: X970_03085, fumC (X970_04880).
(10) (S)-Malate => Oxaloacetate. (S)-Malate + NAD+ <=> Oxaloacetate + NADH + H+ (R00342, EC 1.1.1.37). Catalysed by malate dehydrogenase: X970_01675. Alternatively: (S)-Malate + Quinone <=> Oxaloacetate + Hydroquinone (R00361, EC 1.1.5.4). Catalysed by malate dehydrogenase (quinone): X970_02250, X970_06455, X970_07390, X970_13975, X970_19030.

Reaction sequence 2
(1) Pyruvate + Thiamin diphosphate => 2-(alpha-Hydroxyethyl)thiamine diphosphate. Pyruvate + Thiamin diphosphate <=> 2-(alpha-Hydroxyethyl)thiamine diphosphate + CO2 (R00014, EC 1.2.4.1). Catalysed by pyruvate dehydrogenase E1 component: aceE (X970_27520).
(2) 2-(alpha-Hydroxyethyl)thiamine diphosphate + Enzyme N6-(lipoyl)lysine <=> [Dihydrolipoyllysine-residue acetyltransferase] S-acetyldihydrolipoyllysine + Thiamin diphosphate (R03270, EC 1.2.4.1). Catalysed by pyruvate dehydrogenase E1 component: aceE.
(3) [Dihydrolipoyllysine-residue acetyltransferase] S-acetyldihydrolipoyllysine <=> Acetyl-CoA + Enzyme N6-(dihydrolipoyl)lysine. Acetyl-CoA + Enzyme N6-(dihydrolipoyl)lysine <=> CoA + [Dihydrolipoyllysine-residue acetyltransferase] S-acetyldihydrolipoyllysine (R02569, EC 2.3.1.12). Catalysed by pyruvate dehydrogenase E2 component (dihydrolipoyllysine-residue acetyltransferase): X970_01180, X970_27515.
- Alternative to steps 1-3: Pyruvate => Acetyl-CoA. Pyruvate + CoA + NAD+ <=> Acetyl-CoA + CO2 + NADH + H+ (R00209, EC 1.2.1.104). Catalysed by pyruvate dehydrogenase E1 component: aceE; dihydrolipoyl dehydrogenase: X970_16805, X970_17935, X970_25420; pyruvate dehydrogenase E2 component (dihydrolipoyllysine-residue acetyltransferase): X970_01180, X970_27515.
(4) Enzyme N6-(dihydrolipoyl)lysine <=> Enzyme N6-(lipoyl)lysine. Reaction R07618 (X970_16805, X970_17935, X970_25420), as in step 6 of reaction sequence 1.

Further reactions
- Oxaloacetate => Phosphoenolpyruvate. ATP + Oxaloacetate <=> ADP + Phosphoenolpyruvate + CO2 (R00341, EC 4.1.1.49). Catalysed by phosphoenolpyruvate carboxykinase (ATP): X970_27065.
- Pyruvate => Oxaloacetate. ATP + Pyruvate + HCO3- <=> ADP + Orthophosphate + Oxaloacetate (R00344, EC 6.4.1.1). Catalysed by pyruvate carboxylase subunit A: X970_25325; pyruvate carboxylase subunit B: X970_25320.

Compounds on the reference map, across all species
Pyruvate; Acetyl-CoA; 2-Oxoglutarate; Oxaloacetate; Succinate; Thiamin diphosphate; Phosphoenolpyruvate; Succinyl-CoA; Fumarate; (S)-Malate; Citrate; Isocitrate; cis-Aconitate; 2-(alpha-Hydroxyethyl)thiamine diphosphate; Oxalosuccinate; 3-Carboxy-1-hydroxypropyl-ThPP; Enzyme N6-(lipoyl)lysine; Enzyme N6-(dihydrolipoyl)lysine; [Dihydrolipoyllysine-residue succinyltransferase] S-succinyldihydrolipoyllysine; [Dihydrolipoyllysine-residue acetyltransferase] S-acetyldihydrolipoyllysine

The pathway described above: Citrate cycle (TCA cycle) - Pseudomonas monteilii SB3101
KEGG pathway pmot00020
Class: Metabolism > Carbohydrate metabolism

The citrate cycle (TCA cycle, Krebs cycle) is an important aerobic pathway for the final steps of the oxidation of carbohydrates and fatty acids. The cycle starts with acetyl-CoA, the activated form of acetate, derived from glycolysis and pyruvate oxidation for carbohydrates and from beta oxidation of fatty acids. The two-carbon acetyl group in acetyl-CoA is transferred to the four-carbon compound of oxaloacetate to form the six-carbon compound of citrate. In a series of reactions two carbons in citrate are oxidized to CO2 and the reaction pathway supplies NADH for use in the oxidative phosphorylation and other metabolic processes. The pathway also supplies important precursor metabolites including 2-oxoglutarate. At the end of the cycle the remaining four-carbon part is transformed back to oxaloacetate. According to the genome sequence data, many organisms seem to lack genes for the full cycle, but contain genes for specific segments.

Modules complete in this genome
- Citrate cycle, first carbon oxidation, oxaloacetate => 2-oxoglutarate (M00010)
- Citrate cycle, second carbon oxidation, 2-oxoglutarate => oxaloacetate (M00011)
- Gluconeogenesis, oxaloacetate => fructose-6P (M00003)
- Citrate cycle (TCA cycle, Krebs cycle) (M00009)
- Pyruvate oxidation, pyruvate => acetyl-CoA (M00307)
- Methylcitrate cycle (M00982)

Related pathways
- Glycolysis / Gluconeogenesis; Ascorbate and aldarate metabolism; Fatty acid biosynthesis; Fatty acid degradation; Oxidative phosphorylation; Arginine biosynthesis; Alanine, aspartate and glutamate metabolism; Valine, leucine and isoleucine degradation; Tyrosine metabolism; D-Amino acid metabolism; Glyoxylate and dicarboxylate metabolism
